A KEGG organism pathway
Organism: Rhodococcus sp. DMU1 (Prokaryotes > Bacteria > Actinomycetota > Rhodococcus)
Genes are placed on KEGG's reference pathway by orthology. The organism may not use every step.
Only part of this genome's gene assignments is listed here.

## Reaction sequence 1 (genes listed for only part of it)
(1) Pyruvate + Thiamin diphosphate => 2-(alpha-Hydroxyethyl)thiamine diphosphate. Pyruvate + Thiamin diphosphate <=> 2-(alpha-Hydroxyethyl)thiamine diphosphate + CO2 (R00014, EC 1.2.4.1). Catalysed by pyruvate dehydrogenase E1 component subunit alpha: pdhA (HFP48_15280).
(2) 2-(alpha-Hydroxyethyl)thiamine diphosphate + Enzyme N6-(lipoyl)lysine <=> [Dihydrolipoyllysine-residue acetyltransferase] S-acetyldihydrolipoyllysine + Thiamin diphosphate (R03270, EC 1.2.4.1). Catalysed by pyruvate dehydrogenase E1 component subunit alpha: pdhA.
(3) [Dihydrolipoyllysine-residue acetyltransferase] S-acetyldihydrolipoyllysine <=> Acetyl-CoA + Enzyme N6-(dihydrolipoyl)lysine. Reaction R02569.
* Alternative to steps 1-3: Pyruvate => Acetyl-CoA. Pyruvate + CoA + NAD+ <=> Acetyl-CoA + CO2 + NADH + H+ (R00209, EC 1.2.1.104). Catalysed by pyruvate dehydrogenase E1 component subunit alpha: pdhA; dihydrolipoyl dehydrogenase: lpdA (HFP48_20425), lpdA (HFP48_22840). Alternatively: 2 Reduced ferredoxin + Acetyl-CoA + CO2 + 2 H+ <=> 2 Oxidized ferredoxin + Pyruvate + CoA (R01196, EC 1.2.7.1). Catalysed by pyruvate-ferredoxin/flavodoxin oxidoreductase: nifJ (HFP48_24330). Alternatively: Pyruvate + CoA + Oxidized flavodoxin <=> Acetyl-CoA + CO2 + Reduced flavodoxin (R10866, EC 1.2.8.1). Catalysed by pyruvate-ferredoxin/flavodoxin oxidoreductase: nifJ.
(4) Enzyme N6-(dihydrolipoyl)lysine <=> Enzyme N6-(lipoyl)lysine. Enzyme N6-(dihydrolipoyl)lysine + NAD+ <=> Enzyme N6-(lipoyl)lysine + NADH + H+ (R07618, EC 1.8.1.4). Catalysed by dihydrolipoyl dehydrogenase: lpdA.

## Further reactions
* Phosphoenolpyruvate => Oxaloacetate. Orthophosphate + Oxaloacetate <=> H2O + Phosphoenolpyruvate + CO2 (R00345, EC 4.1.1.31). Catalysed by phosphoenolpyruvate carboxylase: ppc (HFP48_13675).
* Acetyl-CoA <=> Acetyl phosphate. Acetyl-CoA + Orthophosphate <=> CoA + Acetyl phosphate (R00230, EC 2.3.1.8). Catalysed by phosphate acetyltransferase: pta (HFP48_20740).
* Acetyl-CoA => Acetoacetyl-CoA. 2 Acetyl-CoA <=> CoA + Acetoacetyl-CoA (R00238, EC 2.3.1.9). Catalysed by acetyl-CoA C-acetyltransferase: HFP48_02525, HFP48_26425, HFP48_29700.
* Acetyl-CoA => alpha-Isopropylmalate. alpha-Isopropylmalate + CoA <=> Acetyl-CoA + 3-Methyl-2-oxobutanoic acid + H2O (R01213, EC 2.3.3.13). Catalysed by 2-isopropylmalate synthase: leuA (HFP48_02730).
* (S)-Malate <=> Fumarate. (S)-Malate <=> Fumarate + H2O (R01082, EC 4.2.1.2). Catalysed by fumarate hydratase, class I: HFP48_08890.
* Acetaldehyde <=> Acetyl-CoA. Acetaldehyde + CoA + NAD+ <=> Acetyl-CoA + NADH + H+ (R00228, EC 1.2.1.10). Catalysed by acetaldehyde dehydrogenase / alcohol dehydrogenase: adhE (HFP48_14675).
* Ethanol <=> Acetaldehyde. Ethanol + NAD+ <=> Acetaldehyde + NADH + H+ (R00754, EC 1.1.1.1). Catalysed by S-(hydroxymethyl)glutathione dehydrogenase / alcohol dehydrogenase: HFP48_24790; acetaldehyde dehydrogenase / alcohol dehydrogenase: adhE.
* (R)-S-Lactoylglutathione => (R)-Lactate. (R)-S-Lactoylglutathione + H2O <=> Glutathione + (R)-Lactate (R01736, EC 3.1.2.6). Catalysed by hydroxyacylglutathione hydrolase: HFP48_13120.

Name of this pathway: Pyruvate metabolism - Rhodococcus sp. DMU1
KEGG pathway rhdm00620
Class: Metabolism > Carbohydrate metabolism

## Modules complete in this genome
* Phosphate acetyltransferase-acetate kinase pathway, acetyl-CoA => acetate (M00579)
* Pyruvate oxidation, pyruvate => acetyl-CoA (M00307)
